Propanoate metabolism in Staphylococcus epidermidis NIHLM061
Subsystem of AGORA2 Staphylococcus epidermidis NIHLM061, a genome-scale metabolic model of Staphylococcus epidermidis NIHLM061, version 2.01. It holds 4 reactions and 5 genes.

reaction | equation | compartment | EC | gene rule | PMID
AACOAT: Acetoacetyl Coenzyme A:Acetate Coa-Transferase | Acetoacetate + ATP + CoA → Acetoacetyl-CoA + AMP + Diphosphate | cytosol | 6.2.1.16 | unknown gene and (HMPREF9990_RS01390 or HMPREF9990_RS04640) | -
OBTFL: 2-Oxobutanoate formate lyase | 2-Oxobutanoate + CoA → Formate + Propanoyl-CoA | cytosol | 2.3.1.54 | HMPREF9990_RS01255 | -
PTA2: Phosphate acetyltransferase | phosphate + Propanoyl-CoA → CoA + Propanoyl phosphate | cytosol | 2.3.1.8 | HMPREF9990_RS04720 | -
PPAKr: Propionate kinase | ADP + Propanoyl phosphate ⇌ ATP + Propionate | cytosol | 2.7.2.1 | HMPREF9990_RS09765 | -